Cardiolipin Biosynthesis CL(14:1(9Z)/15:1(9Z)/15:1(11Z)/18:1(11Z)) (PW010904)

Organism: Saccharomyces cerevisiae S288C
Source: YMDB

Proteins
Probable 1-acyl-sn-glycerol-3-phosphate acyltransferase (SLC1, YDL052C, P33333); Glycerol-3-phosphate O-acyltransferase 1 (GPT1, YBL011W, P32784); Glycerol-3-phosphate O-acyltransferase 2 (GPT2, YKR067W, P36148); Lysophospholipid acyltransferase (ALE1, YOR175C, Q08548); CDP-diacylglycerol--glycerol-3-phosphate 3-phosphatidyltransferase (PGS1, YCL004W, P25578); Phosphatidate cytidylyltransferase (CDS1, YBR029C, P38221); Cardiolipin synthase (CRD1, YDL142C, Q07560); Lipase 5 (TGL5, YOR081C, Q12043); Lipase 4 (TGL4, YKR089C, P36165); Phosphatidylglycerophosphatase GEP4, mitochondrial (GEP4, YHR100C, P38812); Taz1p (N1NWI7); Cld1p (N1P9W4); Mitochondrial distribution and morphology protein 35 (MDM35, YKL053C-A, O60200); Mitochondrial distribution and morphology protein 10 (MDM10, YAL010C, P18409); Maintenance of mitochondrial morphology protein 1 (MMM1, YLL006W, P41800); Mitochondrial distribution and morphology protein 34 (MDM34, YGL219C, P53083); Phosphatidate cytidylyltransferase, mitochondrial (TAM41, YGR046W, P53230); Protein UPS1, mitochondrial (UPS1, YLR193C, Q05776); Lysophosphatidic acid:oleoyl-CoA acyltransferase 1 (LOA1, YPR139C, Q06508); Mitochondrial distribution and morphology protein 12 (MDM12, YOL009C, Q92328)

Metabolites
Coenzyme A; Glycerol 3-phosphate; Pyrophosphate; LPA(16:0/0:0); Cytidine triphosphate; Palmityl-CoA; Dihydroxyacetone phosphate; Cytidine monophosphate; NADPH; NADP; hexadec-2-enoyl-CoA; palmitoyl-CoA; hydron; water; phosphate; PA(16:0/16:1(9Z)); CL(14:1(9Z)/15:1(9Z)/15:1(11Z)/18:1(11Z)); 1-MLCL(0:0/16:0/16:0/16:0); 2-MLCL(16:0/16:0/16:0/0:0); CDP-DG(14:1(9Z)/15:1(9Z)); CDP-DG(15:1(11Z)/18:1(11Z)); PA(14:1(9Z)/15:1(9Z)); PGP(16:0/16:0); PG(16:0/16:0); Glycerone phosphate

Reactions of these enzymes among the pathway's metabolites
1. PA(14:1(9Z)/15:1(9Z)) + Hydrogen Ion + Cytidine triphosphate => Pyrophosphate + CDP-DG(14:1(9Z)/15:1(9Z)); enzyme: Phosphatidate cytidylyltransferase (CDS1), Phosphatidate cytidylyltransferase, mitochondrial (TAM41)
2. CDP-DG(14:1(9Z)/15:1(9Z)) + Glycerol 3-phosphate => PGP(16:0/16:0) + Hydrogen Ion + Cytidine monophosphate; enzyme: CDP-diacylglycerol--glycerol-3-phosphate 3-phosphatidyltransferase (PGS1)
3. PGP(16:0/16:0) + water => phosphate + PG(16:0/16:0); enzyme: Phosphatidylglycerophosphatase GEP4, mitochondrial (GEP4)
4. PG(16:0/16:0) + CDP-DG(15:1(11Z)/18:1(11Z)) => Cytidine monophosphate + Hydrogen Ion + CL(14:1(9Z)/15:1(9Z)/15:1(11Z)/18:1(11Z)); enzyme: Cardiolipin synthase (CRD1)
5. CL(14:1(9Z)/15:1(9Z)/15:1(11Z)/18:1(11Z)) => 1-MLCL(0:0/16:0/16:0/16:0); enzyme: Cld1p (N1P9W4)
6. 2-MLCL(16:0/16:0/16:0/0:0) => CL(14:1(9Z)/15:1(9Z)/15:1(11Z)/18:1(11Z)); enzyme: Taz1p (N1NWI7)